AGORA2 Bacillus cereus m1293: Cholesterol metabolism
Organism: Bacillus cereus m1293
5 reactions and 7 genes.

- Dimethylallyl diphosphate + Isopentenyl diphosphate => Geranyl diphosphate + Diphosphate in the cytosol. Dimethylallyltranstransferase (EC 2.5.1.1), encoded by unknown gene and BCERE0001_RS19710 and unknown genes.
- Geranyl diphosphate + Isopentenyl diphosphate => Farnesyl diphosphate + Diphosphate in the cytosol. Geranyltranstransferase (EC 2.5.1.10), encoded by (BCERE0001_RS19710 and unknown genes or BCERE0001_RS19710.
- Farnesyl diphosphate + Isopentenyl diphosphate => 2-trans,6-trans,10-trans-geranylgeranyl diphosphate(3-) + Diphosphate in the cytosol. Farnesyltranstransferase (EC 2.5.1.29), encoded by (WP_000776082.1 or BCERE0001_RS07060) or BCERE0001_RS07070.
- Farnesyl diphosphate + Isopentenyl diphosphate => Diphosphate + trans,trans,cis-Geranylgeranyl diphosphate in the cytosol. Farnesyltranstransferase (Trans, Trans, Cis-Geranylgeranyl Diphosphate-Generating) (EC 2.5.1.-), encoded by BCERE0001_RS17250.
- proton + Nicotinamide adenine dinucleotide - reduced + O2 + squalene => (S)-2,3-epoxysqualene + Water + Nicotinamide adenine dinucleotide in the cytosol. Squalene epoxidase (nad[c]), encoded by WP_000746515.1 or WP_000082669.1.

Genes: BCERE0001_RS19710, WP_000776082.1, BCERE0001_RS07060, BCERE0001_RS07070, BCERE0001_RS17250, WP_000746515.1, WP_000082669.1